RA5 (SystemsBioinformatics/pub-data): Xylene degradation
Organism: Pseudomonas putida KT2440
14 reactions and 13 genes.

1. p-Methylbenzaldehyde:NADP+ oxidoreductase (R05289), EC 1.2.1.7, 1.2.1.28
   H2O + NADP+ + p-Tolualdehyde <-> NADPH + H+ + Toluate  (system)
   Genes: PP_3357 or PP_5258

2. benzoate 1,2-dioxygenase (R05290), EC 1.14.12.-
   NADH + Oxygen + H+ + Toluate <-> NAD+ + cis-1,2-Dihydroxy-4-methylcyclohexa-3,5-diene-1-carboxylate  (system)
   Genes: PP_3164 or PP_3161 or PP_3163 or PP_3162

3. rxn03603 (R05291), EC 1.14.12.-
   NADPH + Oxygen + H+ + Toluate <-> NADP+ + cis-1,2-Dihydroxy-4-methylcyclohexa-3,5-diene-1-carboxylate  (system)
   Genes: PP_3164 or PP_3161 or PP_3163 or PP_3162

4. cis-1,2-Dihydroxy-4-methylcyclohexa-3,5-diene-1-carboxylate:NAD+ oxidoreductase (decarboxylating) (R05292), EC 1.3.1.67
   NAD+ + cis-1,2-Dihydroxy-4-methylcyclohexa-3,5-diene-1-carboxylate <-> NADH + CO2 + H+ + 4-Methylcatechol  (system)
   Genes: PP_3164

5. cis-1,2-Dihydroxy-4-methylcyclohexa-3,5-diene-1-carboxylate:NADP+ oxidoreductase (decarboxylating) (R05293), EC 1.3.1.67
   NADP+ + cis-1,2-Dihydroxy-4-methylcyclohexa-3,5-diene-1-carboxylate <-> NADPH + CO2 + H+ + 4-Methylcatechol  (system)
   Genes: PP_3164

6. 2-hydroxy-5-methyl-cis,cis-muconic semialdehyde:NAD+ 6-oxidoreductase (R05353), EC 1.2.1.85
   H2O + NAD+ + 2-Hydroxy-5-methyl-cis,cis-muconic semialdehyde <-> NADH + H+ + 2-Hydroxy-5-methyl-cis,cis-muconate  (system)
   Genes: PP_2487 or PP_3646 or PP_1948 or PP_5372

7. 2-Oxo-5-methyl-cis-muconate carboxy-lyase (R05374), EC 4.1.1.77
   2-Oxo-5-methyl-cis-muconate <-> CO2 + 2-Hydroxy-cis-hex-2,4-dienoate  (system)
   Genes: PP_2652

8. 2-Hydroxy-5-methyl-cis,cis-muconic-semialdehyde formylhydrolase (R05865), EC 3.7.1.9
   H2O + 2-Hydroxy-5-methyl-cis,cis-muconic semialdehyde <-> Formate + 2-Hydroxy-cis-hex-2,4-dienoate  (system)
   Genes: PP_0553 or PP_2201

9. rxn03934 (R05663), EC 1.2.1.7, 1.2.1.28
   H2O + NADP+ + 2-Methylbenzaldehyde <-> NADPH + H+ + o-Toluate  (system)
   Genes: PP_3357 or PP_5258

10. rxn03728 (R05428), EC 1.14.12.-
   NADH + Oxygen + H+ + o-Toluate <-> NAD+ + 1,2-Dihydroxy-6-methylcyclohexa-3,5-dienecarboxylate  (system)
   Genes: PP_3164 or PP_3161 or PP_3163 or PP_3162

11. 1,2-Dihydroxy-6-methylcyclohexa-3,5-dienecarboxylate:NAD+ oxidoreductase (decarboxylating) (R05314), EC 1.3.1.68
   NAD+ + 1,2-Dihydroxy-6-methylcyclohexa-3,5-dienecarboxylate <-> NADH + CO2 + H+ + 2,3-Dihydroxytoluene  (system)
   Genes: PP_3164

12. 1,6-dihydroxy-5-methylcyclohexa-2,4-dienecarboxylate:NAD+ oxidoreductase (decarboxylating) (R05309), EC 1.3.1.-
   NAD+ + 1,6-Dihydroxy-5-methylcyclohexa-2,4-dienecarboxylate <-> NADH + CO2 + H+ + 2,3-Dihydroxytoluene  (system)
   Genes: PP_3164

13. rxn03935 (R05664), EC 1.2.1.7, 1.2.1.28
   H2O + NADP+ + 3-Methylbenzaldehyde <-> NADPH + H+ + m-Methylbenzoate  (system)
   Genes: PP_3357 or PP_5258

14. benzoate 1,2-dioxygenase (R05665), EC 1.14.12.-
   NADH + Oxygen + H+ + m-Methylbenzoate <-> NAD+ + 1,6-Dihydroxy-5-methylcyclohexa-2,4-dienecarboxylate  (system)
   Genes: PP_3164 or PP_3161 or PP_3163 or PP_3162